Bifidobacterium shunt in an organism or community that the file does not name
Subsystem of GCA_040096145.1 (dienerlab/2026_strain_course), a genome-scale metabolic model of an organism or community that the file does not name. It holds 70 reactions and 22 genes.

1. ATP:D-glucose 6-phosphotransferase (rxn00216_c0), EC 2.7.1.1, 2.7.1.2
   D-Glucose + ATP => H+ + ADP + D-glucose-6-phosphate  (cytosol)
   Genes: JBBMFH010000025_1_5

2. D-glucose-6-phosphate aldose-ketose-isomerase (rxn00558_c0), EC 5.3.1.9
   D-glucose-6-phosphate <=> D-fructose-6-phosphate  (cytosol)
   Genes: JBBMFH010000030_1_41 or JBBMFH010000034_1_3

3. D-Fructose 6-phosphate:D-glyceraldehyde-3-phosphate glycolaldehyde transferase (rxn00785_c0), EC 2.2.1.1
   D-fructose-6-phosphate + Glyceraldehyde3-phosphate <=> D-Xylulose5-phosphate + D-Erythrose4-phosphate  (cytosol)
   Genes: JBBMFH010000016_1_87 or JBBMFH010000025_1_41

4. D-Ribulose-5-phosphate 3-epimerase (rxn01116_c0), EC 5.1.3.1
   D-Ribulose5-phosphate <=> D-Xylulose5-phosphate  (cytosol)
   Genes: JBBMFH010000031_1_16

5. D-Xylulose 5-phosphate D-glyceraldehyde-3-phosphate-lyase (adding phosphate; acetyl-phosphate-forming) (rxn01187_c0), EC 4.1.2.9
   Phosphate + D-Xylulose5-phosphate => H2O + Acetylphosphate + Glyceraldehyde3-phosphate  (cytosol)

6. D-Glyceraldehyde-3-phosphate:NAD+ oxidoreductase(phosphorylating) (rxn00781_c0), EC 1.2.1.12
   Phosphate + NAD + Glyceraldehyde3-phosphate <=> H+ + NADH + 1,3-Bisphospho-D-glycerate  (cytosol)
   Genes: JBBMFH010000004_1_227 or JBBMFH010000016_1_94 or JBBMFH010000033_1_2

7. ATP:3-phospho-D-glycerate 1-phosphotransferase (rxn01100_c0), EC 2.7.2.3
   ATP + 3-Phosphoglycerate <=> ADP + 1,3-Bisphospho-D-glycerate  (cytosol)
   Genes: JBBMFH010000016_1_95

8. Sedoheptulose-7-phosphate:D-glyceraldehyde-3-phosphate glycolaldehyde transferase (rxn01200_c0), EC 2.2.1.1
   Glyceraldehyde3-phosphate + Sedoheptulose7-phosphate <=> ribose-5-phosphate + D-Xylulose5-phosphate  (cytosol)
   Genes: JBBMFH010000016_1_87 or JBBMFH010000025_1_41

9. D-ribose-5-phosphate aldose-ketose-isomerase (rxn00777_c0), EC 5.3.1.6
   ribose-5-phosphate <=> D-Ribulose5-phosphate  (cytosol)
   Genes: JBBMFH010000016_1_101

10. D-ribose-5-phosphate aldose-ketose-isomerase (rxn15114_c0), EC 5.3.1.6
   alpha-D-Ribose 5-phosphate <=> D-Ribulose5-phosphate  (cytosol)
   Genes: JBBMFH010000016_1_101

11. sedoheptulose-7-phosphate:D-glyceraldehyde-3-phosphate glycolaldehydetransferase (rxn04443_c0), EC 2.2.1.1
   ribose-5-phosphate + Aminofructose 6-phosphate <=> Sedoheptulose7-phosphate + Iminoerythrose 4-phosphate  (cytosol)
   Genes: JBBMFH010000016_1_87 or JBBMFH010000025_1_41

12. sedoheptulose-7-phosphate:D-glyceraldehyde-3-phosphate glyceronetransferase (rxn01333_c0), EC 2.2.1.2
   Glyceraldehyde3-phosphate + Sedoheptulose7-phosphate <=> D-fructose-6-phosphate + D-Erythrose4-phosphate  (cytosol)
   Genes: JBBMFH010000011_1_23 or JBBMFH010000025_1_40

13. beta-D-Glucose 6-phosphate ketol-isomerase (rxn02380_c0), EC 5.3.1.9
   beta-D-Glucose 6-phosphate <=> D-fructose-6-phosphate  (cytosol)
   Genes: JBBMFH010000030_1_41 or JBBMFH010000034_1_3

14. beta-D-Fructose 6-phosphate:D-glyceraldehyde-3-phosphate glycolaldehyde transferase (rxn15271_c0), EC 2.2.1.1
   Glyceraldehyde3-phosphate + 6-O-phosphonato-beta-D-fructofuranose <=> D-Xylulose5-phosphate + D-Erythrose4-phosphate  (cytosol)
   Genes: JBBMFH010000016_1_87 or JBBMFH010000025_1_41

15. D-xylulose-5-phosphate:thiamin diphosphate glycolaldehydetransferase (rxn04676_c0), EC 2.2.1.1
   TPP + D-Xylulose5-phosphate <=> Glyceraldehyde3-phosphate + 2-(1,2-Dihydroxyethyl)-TPP  (cytosol)
   Genes: JBBMFH010000016_1_87 or JBBMFH010000025_1_41

16. Sedoheptulose-7-phosphate:D-glyceraldehyde-3-phosphate glycolaldehyde transferase (rxn15228_c0), EC 2.2.1.1
   Glyceraldehyde3-phosphate + Sedoheptulose7-phosphate <=> D-Xylulose5-phosphate + alpha-D-Ribose 5-phosphate  (cytosol)
   Genes: JBBMFH010000016_1_87 or JBBMFH010000025_1_41

17. sedoheptulose-7-phosphate:D-glyceraldehyde-3-phosphate glycolaldehydetransferase (rxn15630_c0), EC 2.2.1.1
   Aminofructose 6-phosphate + alpha-D-Ribose 5-phosphate <=> Sedoheptulose7-phosphate + Iminoerythrose 4-phosphate  (cytosol)
   Genes: JBBMFH010000016_1_87 or JBBMFH010000025_1_41

18. D-Sedoheptulose-7-phosphate:thiamin diphosphate glycolaldehydetransferase (rxn04678_c0), EC 2.2.1.1
   TPP + Sedoheptulose7-phosphate <=> ribose-5-phosphate + 2-(1,2-Dihydroxyethyl)-TPP  (cytosol)
   Genes: JBBMFH010000016_1_87 or JBBMFH010000025_1_41

19. D-Sedoheptulose-7-phosphate:thiamin diphosphate glycolaldehydetransferase (rxn15640_c0), EC 2.2.1.1
   TPP + Sedoheptulose7-phosphate <=> 2-(1,2-Dihydroxyethyl)-TPP + alpha-D-Ribose 5-phosphate  (cytosol)
   Genes: JBBMFH010000016_1_87 or JBBMFH010000025_1_41

20. ATP:acetate phosphotransferase (rxn00225_c0), EC 2.7.2.1
   ATP + Acetate <=> ADP + Acetylphosphate  (cytosol)
   Genes: JBBMFH010000001_1_335 or JBBMFH010000007_1_16 or JBBMFH010000013_1_61

21. alpha-D-Glucose 6-phosphate ketol-isomerase (rxn01977_c0), EC 5.3.1.9
   D-glucose-6-phosphate <=> beta-D-Glucose 6-phosphate  (cytosol)
   Genes: JBBMFH010000030_1_41 or JBBMFH010000034_1_3

22. 2-phospho-D-glycerate hydro-lyase (phosphoenolpyruvate-forming) (rxn00459_c0), EC 4.2.1.11
   2-Phospho-D-glycerate <=> H2O + Phosphoenolpyruvate  (cytosol)
   Genes: JBBMFH010000003_1_62

23. ATP:pyruvate 2-O-phosphotransferase (rxn00148_c0), EC 2.7.1.40
   H+ + ADP + Phosphoenolpyruvate => Pyruvate + ATP  (cytosol)
   Genes: JBBMFH010000004_1_123 or JBBMFH010000013_1_68

24. GTP:pyruvate 2-O-phosphotransferase (rxn00304_c0), EC 2.7.1.40
   H+ + Phosphoenolpyruvate + GDP => Pyruvate + GTP  (cytosol)
   Genes: JBBMFH010000004_1_123 or JBBMFH010000013_1_68

25. CTP:pyruvate 2-O-phosphotransferase (rxn00411_c0), EC 2.7.1.40
   H+ + Phosphoenolpyruvate + CDP => Pyruvate + CTP  (cytosol)
   Genes: JBBMFH010000004_1_123 or JBBMFH010000013_1_68

26. UTP:pyruvate 2-O-phosphotransferase (rxn00460_c0), EC 2.7.1.40
   H+ + UDP + Phosphoenolpyruvate => Pyruvate + UTP  (cytosol)
   Genes: JBBMFH010000004_1_123 or JBBMFH010000013_1_68

27. ITP:pyruvate 2-O-phosphotransferase (rxn00517_c0), EC 2.7.1.40
   H+ + Phosphoenolpyruvate + IDP => Pyruvate + ITP  (cytosol)
   Genes: JBBMFH010000004_1_123 or JBBMFH010000013_1_68

28. ITP:D-glucose 6-phosphotransferase (rxn00518_c0), EC 2.7.1.1, 2.7.1.2
   D-Glucose + ITP => H+ + D-glucose-6-phosphate + IDP  (cytosol)
   Genes: JBBMFH010000025_1_5

29. ITP:D-fructose 6-phosphotransferase (rxn00635_c0), EC 2.7.1.1, 2.7.1.2
   D-Fructose + ITP => H+ + IDP + D-fructose-6-phosphate  (cytosol)
   Genes: JBBMFH010000025_1_5

30. ITP:D-mannose 6-phosphotransferase (rxn00976_c0), EC 2.7.1.1, 2.7.1.2
   ITP + D-Mannose => H+ + IDP + D-mannose-6-phosphate  (cytosol)
   Genes: JBBMFH010000025_1_5

31. ITP:D-glucosamine 6-phosphotransferase (rxn01442_c0), EC 2.7.1.1, 2.7.1.2
   ITP + GLUM => H+ + IDP + D-Glucosamine phosphate  (cytosol)
   Genes: JBBMFH010000025_1_5

32. ITP:D-hexose 6-phosphotransferase (rxn02043_c0), EC 2.7.1.1, 2.7.1.2
   ITP + D-Hexose => IDP + D-Hexose 6-phosphate  (cytosol)
   Genes: JBBMFH010000025_1_5

33. ITP:D-hexose 6-phosphotransferase (rxn02059_c0), EC 2.7.1.1, 2.7.1.2
   ITP + Sorbitol => H+ + IDP + Sorbitol 6-phosphate  (cytosol)
   Genes: JBBMFH010000025_1_5

34. ITP:D-glucose 6-phosphotransferase (rxn15058_c0), EC 2.7.1.1, 2.7.1.2
   ITP + ALPHA-D-GLUCOSE => H+ + IDP + 6-O-phosphonato-alpha-D-glucopyranose  (cytosol)
   Genes: JBBMFH010000025_1_5

35. alpha-D-Glucose 6-phosphate ketol-isomerase (rxn15364_c0), EC 5.3.1.9
   6-O-phosphonato-alpha-D-glucopyranose <=> 6-O-phosphonato-beta-D-fructofuranose  (cytosol)
   Genes: JBBMFH010000030_1_41 or JBBMFH010000034_1_3

36. ITP:D-glucose 6-phosphotransferase (rxn15059_c0), EC 2.7.1.1, 2.7.1.2
   beta-D-Glucose + ITP => H+ + IDP + beta-D-Glucose 6-phosphate  (cytosol)
   Genes: JBBMFH010000025_1_5

37. ITP:D-fructose 6-phosphotransferase (rxn15084_c0), EC 2.7.1.1, 2.7.1.2
   D-Fructose + ITP => H+ + IDP + 6-O-phosphonato-beta-D-fructofuranose  (cytosol)
   Genes: JBBMFH010000025_1_5

38. ITP:D-mannose 6-phosphotransferase (rxn15175_c0), EC 2.7.1.1, 2.7.1.2
   ITP + ALPHA-D-MANNOSE => H+ + IDP + D-mannose-6-phosphate  (cytosol)
   Genes: JBBMFH010000025_1_5

39. ITP:D-mannose 6-phosphotransferase (rxn15176_c0), EC 2.7.1.1, 2.7.1.2
   ITP + beta-D-Mannose => H+ + IDP + D-mannose-6-phosphate  (cytosol)
   Genes: JBBMFH010000025_1_5

40. ITP:D-glucosamine 6-phosphotransferase (rxn15287_c0), EC 2.7.1.1, 2.7.1.2
   ITP + beta-D-Glucosamine => H+ + IDP + D-Glucosamine phosphate  (cytosol)
   Genes: JBBMFH010000025_1_5

41. dATP:pyruvate 2-O-phosphotransferase (rxn00840_c0), EC 2.7.1.40
   H+ + Phosphoenolpyruvate + dADP => Pyruvate + dATP  (cytosol)
   Genes: JBBMFH010000004_1_123 or JBBMFH010000013_1_68

42. dATP:D-glucose 6-phosphotransferase (rxn00841_c0), EC 2.7.1.1, 2.7.1.2
   D-Glucose + dATP => H+ + D-glucose-6-phosphate + dADP  (cytosol)
   Genes: JBBMFH010000025_1_5

43. dATP:D-fructose 6-phosphotransferase (rxn00842_c0), EC 2.7.1.1, 2.7.1.2
   D-Fructose + dATP => H+ + D-fructose-6-phosphate + dADP  (cytosol)
   Genes: JBBMFH010000025_1_5

44. dATP:D-mannose 6-phosphotransferase (rxn00978_c0), EC 2.7.1.1, 2.7.1.2
   dATP + D-Mannose => H+ + D-mannose-6-phosphate + dADP  (cytosol)
   Genes: JBBMFH010000025_1_5

45. dATP:D-glucosamine 6-phosphotransferase (rxn01443_c0), EC 2.7.1.1, 2.7.1.2
   dATP + GLUM => H+ + D-Glucosamine phosphate + dADP  (cytosol)
   Genes: JBBMFH010000025_1_5

46. dATP:D-hexose 6-phosphotransferase (rxn02044_c0), EC 2.7.1.1, 2.7.1.2
   dATP + D-Hexose => dADP + D-Hexose 6-phosphate  (cytosol)
   Genes: JBBMFH010000025_1_5

47. dATP:D-hexose 6-phosphotransferase (rxn02060_c0), EC 2.7.1.1, 2.7.1.2
   dATP + Sorbitol => H+ + dADP + Sorbitol 6-phosphate  (cytosol)
   Genes: JBBMFH010000025_1_5

48. dATP:D-glucose 6-phosphotransferase (rxn15148_c0), EC 2.7.1.1, 2.7.1.2
   dATP + ALPHA-D-GLUCOSE => H+ + dADP + 6-O-phosphonato-alpha-D-glucopyranose  (cytosol)
   Genes: JBBMFH010000025_1_5

49. dATP:D-glucose 6-phosphotransferase (rxn15149_c0), EC 2.7.1.1, 2.7.1.2
   beta-D-Glucose + dATP => H+ + dADP + beta-D-Glucose 6-phosphate  (cytosol)
   Genes: JBBMFH010000025_1_5

50. dATP:D-fructose 6-phosphotransferase (rxn15150_c0), EC 2.7.1.1, 2.7.1.2
   D-Fructose + dATP => H+ + dADP + 6-O-phosphonato-beta-D-fructofuranose  (cytosol)
   Genes: JBBMFH010000025_1_5

51. dATP:D-mannose 6-phosphotransferase (rxn15180_c0), EC 2.7.1.1, 2.7.1.2
   dATP + ALPHA-D-MANNOSE => H+ + D-mannose-6-phosphate + dADP  (cytosol)
   Genes: JBBMFH010000025_1_5

52. dATP:D-mannose 6-phosphotransferase (rxn15181_c0), EC 2.7.1.1, 2.7.1.2
   dATP + beta-D-Mannose => H+ + D-mannose-6-phosphate + dADP  (cytosol)
   Genes: JBBMFH010000025_1_5

53. dATP:D-glucosamine 6-phosphotransferase (rxn15288_c0), EC 2.7.1.1, 2.7.1.2
   dATP + beta-D-Glucosamine => H+ + D-Glucosamine phosphate + dADP  (cytosol)
   Genes: JBBMFH010000025_1_5

54. dGTP:pyruvate 2-O-phosphotransferase (rxn01354_c0), EC 2.7.1.40
   H+ + Phosphoenolpyruvate + dGDP => Pyruvate + dGTP  (cytosol)
   Genes: JBBMFH010000004_1_123 or JBBMFH010000013_1_68

55. NTP:pyruvate O2-phosphotransferase (rxn01667_c0), EC 2.7.1.40
   H+ + Phosphoenolpyruvate + NDP => Pyruvate + NTP  (cytosol)
   Genes: JBBMFH010000004_1_123 or JBBMFH010000013_1_68

56. ATP:D-fructose 6-phosphotransferase (rxn00547_c0), EC 2.7.1.1, 2.7.1.2
   ATP + D-Fructose => H+ + ADP + D-fructose-6-phosphate  (cytosol)
   Genes: JBBMFH010000020_1_39 or JBBMFH010000025_1_5

57. ATP:D-mannose 6-phosphotransferase (rxn00975_c0), EC 2.7.1.1, 2.7.1.2
   ATP + D-Mannose => H+ + ADP + D-mannose-6-phosphate  (cytosol)
   Genes: JBBMFH010000025_1_5

58. ATP:propanoate phosphotransferase (rxn00985_c0), EC 2.7.2.15, 2.7.2.1
   ATP + Propionate <=> ADP + Propionyl phosphate  (cytosol)
   Genes: JBBMFH010000001_1_335 or JBBMFH010000007_1_16 or JBBMFH010000013_1_61

59. 2-Phospho-D-glycerate 2,3-phosphomutase (rxn01106_c0), EC 5.4.2.12
   2-Phospho-D-glycerate <=> 3-Phosphoglycerate  (cytosol)
   Genes: JBBMFH010000005_1_142 or JBBMFH010000018_1_82

60. ATP:beta-D-glucose 6-phosphotransferase (rxn01169_c0), EC 2.7.1.1, 2.7.1.2
   beta-D-Glucose + ATP => H+ + ADP + beta-D-Glucose 6-phosphate  (cytosol)
   Genes: JBBMFH010000025_1_5

61. ATP:D-glucosamine 6-phosphotransferase (rxn01439_c0), EC 2.7.1.1, 2.7.1.2
   ATP + GLUM => H+ + ADP + D-Glucosamine phosphate  (cytosol)
   Genes: JBBMFH010000025_1_5

62. ATP:D-hexose 6-phosphotransferase (rxn02042_c0), EC 2.7.1.1, 2.7.1.2
   ATP + D-Hexose => ADP + D-Hexose 6-phosphate  (cytosol)
   Genes: JBBMFH010000025_1_5

63. ATP:D-hexose 6-phosphotransferase (rxn02057_c0), EC 2.7.1.1, 2.7.1.2
   ATP + Sorbitol => H+ + ADP + Sorbitol 6-phosphate  (cytosol)
   Genes: JBBMFH010000025_1_5

64. 3-Phospho-D-erythronate hydro-lyase (rxn02936_c0), EC 4.2.1.11
   3-Phospho-D-erythronate <=> H2O + Phosphoenol-4-deoxy-3-tetrulosonate  (cytosol)
   Genes: JBBMFH010000003_1_62

65. ATP:D-fructose 6-phosphotransferase (rxn15081_c0), EC 2.7.1.1, 2.7.1.2
   ATP + D-Fructose => H+ + ADP + 6-O-phosphonato-beta-D-fructofuranose  (cytosol)
   Genes: JBBMFH010000020_1_39 or JBBMFH010000025_1_5

66. ATP:D-mannose 6-phosphotransferase (rxn15173_c0), EC 2.7.1.1, 2.7.1.2
   ATP + ALPHA-D-MANNOSE => H+ + ADP + D-mannose-6-phosphate  (cytosol)
   Genes: JBBMFH010000025_1_5

67. ATP:D-mannose 6-phosphotransferase (rxn15174_c0), EC 2.7.1.1, 2.7.1.2
   ATP + beta-D-Mannose => H+ + ADP + D-mannose-6-phosphate  (cytosol)
   Genes: JBBMFH010000025_1_5

68. ATP:alpha-D-glucose 6-phosphotransferase (rxn15249_c0), EC 2.7.1.1, 2.7.1.2
   ATP + ALPHA-D-GLUCOSE => H+ + ADP + 6-O-phosphonato-alpha-D-glucopyranose  (cytosol)
   Genes: JBBMFH010000025_1_5

69. ATP:D-glucosamine 6-phosphotransferase (rxn15284_c0), EC 2.7.1.1, 2.7.1.2
   ATP + beta-D-Glucosamine => H+ + ADP + D-Glucosamine phosphate  (cytosol)
   Genes: JBBMFH010000025_1_5

70. ATP:D-fructose 6-phosphotransferase (rxn15435_c0), EC 2.7.1.1, 2.7.1.2
   ATP + FRUCTOSE => H+ + ADP + 6-O-phosphonato-beta-D-fructofuranose  (cytosol)
   Genes: JBBMFH010000020_1_39 or JBBMFH010000025_1_5

Genes: JBBMFH010000004_1_123, JBBMFH010000013_1_68, JBBMFH010000025_1_5, JBBMFH010000001_1_335, JBBMFH010000007_1_16, JBBMFH010000013_1_61, JBBMFH010000003_1_62, JBBMFH010000020_1_39, JBBMFH010000030_1_41, JBBMFH010000034_1_3, JBBMFH010000016_1_101, JBBMFH010000004_1_227, JBBMFH010000016_1_94, JBBMFH010000033_1_2, JBBMFH010000016_1_87, JBBMFH010000025_1_41, JBBMFH010000016_1_95, JBBMFH010000005_1_142, JBBMFH010000018_1_82, JBBMFH010000031_1_16, JBBMFH010000011_1_23, JBBMFH010000025_1_40